Pathway: Styrene degradation - Alcanivorax sp. NBRC 101098
KEGG pathway aln00643
Organism: Alcanivorax sp. NBRC 101098 (Prokaryotes > Bacteria > other Gammaproteobacteria > Alcanivorax)
Projected from a reference pathway through KEGG orthologs, so not all of it need apply to this organism.
Class: Metabolism > Xenobiotics biodegradation and metabolism

Reactions:
* Acrylamide => Acrylic acid. Acrylic acid + Ammonia <=> Acrylamide + H2O (R05551, EC 3.5.1.4). Catalysed by amidase: AS19_01240, AS19_20450, AS19_25310.
* 2-Phenylacetamide => Phenylacetic acid. 2-Phenylacetamide + H2O <=> Phenylacetic acid + Ammonia (R02540, EC 3.5.1.4). Catalysed by amidase: AS19_01240, AS19_20450, AS19_25310.
